AGORA2 Clostridioides difficile ATCC 9689: Biotin metabolism
Organism: Clostridioides difficile ATCC 9689
4 reactions and 8 genes.

reaction | equation | compartment | EC | gene rule | PMID
BAAH: Biotin-amide amidohydrolase | Biotin amide + Water ⇌ Biotin + Ammonium | cytosol | - | WP_009895375.1 or M018_RS0118870 or M018_RS0100005 or M018_RS0111925 | -
BTNCLi: biotin-carboxyl-carrier-protein:carbon-dioxide ligase (ADP-forming) | Holocarboxylase (biotin covalent bound to Lys residue of apoC) + ATP + Bicarbonate → ADP + Carboxybiotin-carboxyl-carrier protein + proton + hydrogenphosphate | cytosol | - | M018_RS0114965 and unknown gene and M018_RS0105835 and M018_RS0105830 | -
BTND1: Biotinidase (Biotin) | Biocytin + Water → Biotin + L-lysine | cytosol | 3.5.1.12 | M018_RS0111925 or M018_RS0100005 or M018_RS0118870 or WP_009895375.1 | -
BTS4: Biotin synthase | S-Adenosyl-L-methionine + Dethiobiotin + Sulfur → Biotin + 5-Deoxyadenosine + proton + L-methionine | cytosol | 2.8.1.6 | 1121308.3.1296.peg | -